L-arginine biosynthesis II (acetyl cycle) in an organism or community that the file does not name
Subsystem of akk_GCF_018847135.1 (Zhangjyfree/fast-mic-manuscript), a genome-scale metabolic model of an organism or community that the file does not name. It holds 10 reactions and 10 genes.

1. hydrogen-carbonate:L-glutamine amido-ligase (ADP-forming, carbamate-phosphorylating) (rxn00414_c0), EC 6.3.5.5
   H2O + 2 ATP + L-Glutamine + H2CO3 → Phosphate + 2 H+ + 2 ADP + Carbamoylphosphate + L-Glutamate  (cytosol)
   Genes: (NZ_CP072025_1_412 or NZ_CP072025_1_694) and NZ_CP072025_1_413

2. Acetyl-CoA:L-glutamate N-acetyltransferase (rxn00192_c0), EC 2.3.1.1
   Acetyl-CoA + L-Glutamate → H+ + CoA + N-Acetyl-L-glutamate  (cytosol)
   Genes: NZ_CP072025_1_1570 or NZ_CP072025_1_987

3. ATP:N-acetyl-L-glutamate 5-phosphotransferase (rxn01917_c0), EC 2.7.2.8
   ATP + N-Acetyl-L-glutamate ⇌ ADP + n-acetylglutamyl-phosphate  (cytosol)
   Genes: NZ_CP072025_1_1341

4. N-acetyl-L-glutamate-5-semialdehyde:NADP+ 5-oxidoreductase (phosphrylating) (rxn02465_c0), EC 1.2.1.38
   Phosphate + NADP + 2-Acetamido-5-oxopentanoate ⇌ H+ + NADPH + n-acetylglutamyl-phosphate  (cytosol)
   Genes: NZ_CP072025_1_1569

5. N2-Acetyl-L-ornithine:L-glutamate N-acetyltransferase (rxn01636_c0), EC 2.3.1.35
   L-Glutamate + N-Acetylornithine → N-Acetyl-L-glutamate + Ornithine  (cytosol)
   Genes: NZ_CP072025_1_1570

6. Carbamoyl-phosphate:L-ornithine carbamoyltransferase (rxn01019_c0), EC 2.1.3.3
   Carbamoylphosphate + Ornithine → Phosphate + H+ + Citrulline  (cytosol)
   Genes: NZ_CP072025_1_2013

7. L-Citrulline:L-aspartate ligase (AMP-forming) (rxn01434_c0), EC 6.3.4.5
   ATP + L-Aspartate + Citrulline → PPi + 2 H+ + AMP + L-Argininosuccinate  (cytosol)
   Genes: NZ_CP072025_1_636

8. 2-(Nomega-L-arginino)succinate arginine-lyase (fumarate-forming) (rxn00802_c0), EC 4.3.2.1
   L-Argininosuccinate ⇌ Fumarate + L-Arginine  (cytosol)
   Genes: NZ_CP072025_1_987

9. N2-Acetyl-L-ornithine:2-oxoglutarate aminotransferase (rxn01637_c0), EC 2.6.1.11
   2-Oxoglutarate + N-Acetylornithine ⇌ L-Glutamate + 2-Acetamido-5-oxopentanoate  (cytosol)
   Genes: NZ_CP072025_1_1022

10. rxn07456 (rxn07456_c0), EC 6.3.5.5
   NH3 + 2 ATP + H2CO3 → Phosphate + 2 H+ + 2 ADP + Carbamoylphosphate  (cytosol)
   Genes: (NZ_CP072025_1_412 or NZ_CP072025_1_694) and NZ_CP072025_1_413

Genes: NZ_CP072025_1_1570, NZ_CP072025_1_987, NZ_CP072025_1_412, NZ_CP072025_1_694, NZ_CP072025_1_413, NZ_CP072025_1_2013, NZ_CP072025_1_636, NZ_CP072025_1_1022, NZ_CP072025_1_1341, NZ_CP072025_1_1569